Lysine biosynthesis in Chlamydomonas reinhardtii
Subsystem of iCre1355_auto (pramotec/GSMN_chlamy), a genome-scale metabolic model of Chlamydomonas reinhardtii. It holds 11 reactions and 15 genes.

1. aspartate kinase, EC 2.7.2.4
   ATP + L-Aspartate -> ADP + 4-Phospho-L-aspartate  (chloroplast)
   Genes: Cre10.g458500.t1.2 or (Cre18.g749447.t1.1 or Cre18.g749447.t2.1)

2. aspartate-semialdehyde dehydrogenase, EC 1.2.1.11
   4-Phospho-L-aspartate + NADPH + H+ -> L-Aspartate 4-semialdehyde + Phosphate + NADP+  (chloroplast)
   Genes: Cre09.g389689.t1.1

3. homoserine dehydrogenase, EC 1.1.1.3
   L-Aspartate 4-semialdehyde + NADPH + H+ -> L-Homoserine + NADP+  (chloroplast)
   Genes: Cre02.g109550.t1.2 or (Cre18.g749447.t1.1 or Cre18.g749447.t2.1)

4. dihydrodipicolinate synthase
   L-Aspartate 4-semialdehyde + Pyruvate -> 2,3-Dihydrodipicolinate + 2 H2O + H+  (cytosol)
   Genes: Cre02.g107300.t1.2

5. dihydrodipicolinate reductase, EC 1.5.1.34
   2,3-Dihydrodipicolinate + NADPH + H+ -> 2,3,4,5-Tetrahydrodipicolinate + NADP+  (cytosol)
   Genes: Cre14.g627850.t1.2 or Cre16.g656300.t1.1

6. LL-diaminopimelate aminotransferase
   2,3,4,5-Tetrahydrodipicolinate + L-Glutamate + H2O + H+ <-> LL-2,6-Diaminoheptanedioate + 2-Oxoglutarate  (cytosol)
   Genes: Cre17.g734200.t1.2

7. diaminopimelate epimerase
   LL-2,6-Diaminoheptanedioate <-> meso-2,6-Diaminoheptanedioate  (cytosol)
   Genes: Cre05.g237400.t1.2

8. diaminopimelate decarboxylase, EC 4.1.1.20
   meso-2,6-Diaminoheptanedioate + H+ -> L-Lysine + CO2  (cytosol)
   Genes: Cre01.g050100.t1.2

9. lysine---tRNA ligase
   ATP + L-Lysine + tRNA(Lys) -> AMP + Diphosphate + L-Lysine-tRNA (Lys) + H+  (cytosol)
   Genes: Cre03.g160500.t1.2

10. Lysine-tRNA aminoacylhydrolase
   L-Lysine-tRNA (Lys) + H2O -> L-Lysine + tRNA(Lys)  (cytosol)
   Genes: Cre17.g747297.t1.1 or Cre02.g076600.t1.2

11. lysine---tRNA ligase
   ATP + L-Lysine + tRNA(Lys) -> AMP + Diphosphate + L-Lysine-tRNA (Lys) + H+  (mitochondria)
   Genes: Cre03.g160500.t1.2 or Cre06.g296250.t1.1

Genes: Cre09.g389689.t1.1, Cre10.g458500.t1.2, Cre18.g749447.t1.1, Cre18.g749447.t2.1, Cre02.g109550.t1.2, Cre17.g734200.t1.2, Cre05.g237400.t1.2, Cre01.g050100.t1.2, Cre02.g107300.t1.2, Cre14.g627850.t1.2, Cre16.g656300.t1.1, Cre03.g160500.t1.2, Cre06.g296250.t1.1, Cre17.g747297.t1.1, Cre02.g076600.t1.2